Glycerophospholipid metabolism in Shigella sonnei Ss046 (genome 300269.12)
Subsystem of BiGGr 300269_12, a genome-scale metabolic model of Shigella sonnei Ss046 (genome 300269.12). It holds 39 reactions and 11 genes.
The model file names no subsystems; reactions are grouped by the subsystem or pathway that their identifiers have in BiGG, VMH, KEGG or MetaCyc, so a group may be only a fragment of its pathway.

reaction | equation | compartment | EC | gene rule | PMID
Glycerophosphodiester phosphodiesterase (Glycerophosphocholine) | choline alfoscerate + H2O → choline + sn-glycerol 3-phosphate(2-) + hydron | cytosol | 3.1.4.2, 3.1.4.46 | JJOIKOHH_04005 | -
CDP-diacylglycerol synthetase (n-C16:0) | CTP(4-) + hydron + 1,2-dihexadecanoyl-sn-glycerol-3-phosphate(2-) → CDP-dipalmitoyl-sn-glycerol(2-) + diphosphate(3-) | cytosol | 2.7.7.41 | JJOIKOHH_00199 | -
CDP-Diacylglycerol pyrophostatase (n-C16:0) | CDP-dipalmitoyl-sn-glycerol(2-) + H2O → cytidine 5'-monophosphate(2-) + 2 hydron + 1,2-dihexadecanoyl-sn-glycerol-3-phosphate(2-) | cytosol | 3.6.1.26 | JJOIKOHH_04454 | -
aldose reductase (acetol) | hydroxyacetone + hydron + NADH(2-) → (R)-propane-1,2-diol + NAD(1-) | cytosol | - | JJOIKOHH_04489 | -
Phosphatidate phosphatase (n-C16:0) | H2O + 1,2-dihexadecanoyl-sn-glycerol-3-phosphate(2-) → 1,2-dipalmitoyl-sn-glycerol + phosphate | cytosol | 3.1.3.4 | JJOIKOHH_02018 | -
diacylglycerol kinase (n-C16:0) | 1,2-dipalmitoyl-sn-glycerol + ATP(4-) → ADP(3-) + hydron + 1,2-dihexadecanoyl-sn-glycerol-3-phosphate(2-) | cytosol | 2.7.1.107 | JJOIKOHH_04603 | -
Glycerophosphodiester phosphodiesterase (Glycerophosphoinositol) | 1-(sn-glycero-3-O-phosphonato)-1D-myo-inositol + H2O → sn-glycerol 3-phosphate(2-) + hydron + myo-inositol | cytosol | 3.1.4.44 | JJOIKOHH_04005 | -
Glycerophosphodiester phosphodiesterase (Glycerophosphocholine) | choline alfoscerate + H2O → choline + sn-glycerol 3-phosphate(2-) + hydron | periplasm | 3.1.4.2, 3.1.4.46 | JJOIKOHH_02515 | -
Glycerophosphodiester phosphodiesterase (Glycerophosphoinositol) | 1-(sn-glycero-3-O-phosphonato)-1D-myo-inositol + H2O → sn-glycerol 3-phosphate(2-) + hydron + myo-inositol | periplasm | 3.1.4.44 | JJOIKOHH_02515 | -
Glycerophosphodiester phosphodiesterase (Glycerophosphoserine) | sn-glycero-3-phosphoserine(1-) + H2O → sn-glycerol 3-phosphate(2-) + hydron + L-serine | periplasm | 3.1.4.46 | JJOIKOHH_02515 | -
Glycerophosphodiester phosphodiesterase (Glycerophosphoglycerol) | sn-glycero-3-phosphoglycerol(1-) + H2O → sn-glycerol 3-phosphate(2-) + glycerol + hydron | cytosol | 3.1.4.46 | JJOIKOHH_04005 | -
Lysophospholipase L2 (2-acylglycerophosphoethanolamine, n-C14:0) | PE(0:0/14:0) + H2O → glycerophosphatidylethanolamine + hydron + tetradecanoate | cytosol | - | JJOIKOHH_04353 | -
Glycerophosphodiester phosphodiesterase (Glycerophosphoethanolamine) | glycerophosphatidylethanolamine + H2O → ethanolaminium(1+) + sn-glycerol 3-phosphate(2-) + hydron | cytosol | 3.1.4.2, 3.1.4.46 | JJOIKOHH_04005 | -
Phospholipase A1 (phosphatidylethanolamine, n-C16:0) (periplasm) | H2O + 1,2-dihexadecanoyl-sn-glycero-3-phosphoethanolamine zwitterion → 2-hexadecanoyl-sn-glycero-3-phosphoethanolamine zwitterion + hydron + hexadecanoate | periplasm | 3.1.1.32 | JJOIKOHH_04349 | -
Lysophospholipase L2 (2-acylglycerophosphoethanolamine, n-C18:0) | 2-octadecanoyl-sn-glycero-3-phosphoethanolamine + H2O → glycerophosphatidylethanolamine + hydron + octadecanoate | cytosol | 3.1.1.5 | JJOIKOHH_04353 | -
2-acyl-glycerophospho-ethanolamine acyltransferase (n-C18:0) | 2-octadecanoyl-sn-glycero-3-phosphoethanolamine + ATP(4-) + octadecanoate → adenosine 5'-monophosphate(2-) + 1,2-distearoylphosphatidylethanolamine zwitterion + diphosphate(3-) | cytosol | 2.3.1.40 | JJOIKOHH_03265 | -
Phospholipase A1 (phosphatidylethanolamine, n-C18:0) (periplasm) | H2O + 1,2-distearoylphosphatidylethanolamine zwitterion → 2-octadecanoyl-sn-glycero-3-phosphoethanolamine + hydron + octadecanoate | periplasm | 3.1.1.32 | JJOIKOHH_04349 | -
Phosphatidate phosphatase (periplasmic, n-C14:0) | H2O + 1,2-dimyrsitoylphosphatidate(2-) → 1,2 ditetradecanoylglycerol + phosphate | periplasm | - | JJOIKOHH_02018 | -
Phosphatidate phosphatase (periplasmic, n-C16:0) | H2O + 1,2-dihexadecanoyl-sn-glycerol-3-phosphate(2-) → 1,2-dipalmitoyl-sn-glycerol + phosphate | periplasm | 3.1.3.4 | JJOIKOHH_02018 | -
Glycerophosphodiester phosphodiesterase (Glycerophosphoserine) | sn-glycero-3-phosphoserine(1-) + H2O → sn-glycerol 3-phosphate(2-) + hydron + L-serine | cytosol | 3.1.4.46 | JJOIKOHH_04005 | -
Lysophospholipase L1 (2-acylglycerophosphoglycerol, n-C18:0) (periplasm) | 1-octadecanoyl-sn-glycero-3-phospho-(1'-sn-glycerol)(1-) + H2O → sn-glycero-3-phosphoglycerol(1-) + hydron + octadecanoate | periplasm | - | JJOIKOHH_00504 | -
Glycerophosphodiester phosphodiesterase (Glycerophosphoglycerol) | sn-glycero-3-phosphoglycerol(1-) + H2O → sn-glycerol 3-phosphate(2-) + glycerol + hydron | periplasm | 3.1.4.46 | JJOIKOHH_02515 | -
Lysophospholipase L1 (2-acylglycerophosphoglycerol, n-C16:0) (periplasm) | 1-hexadecanoyl-sn-glycero-3-phospho-(1'-sn-glycerol)(1-) + H2O → sn-glycero-3-phosphoglycerol(1-) + hydron + hexadecanoate | periplasm | - | JJOIKOHH_00504 | -
Phospholipase A2 (phosphatidylethanolamine, n-C16:0) (periplasm) | H2O + 1,2-dihexadecanoyl-sn-glycero-3-phosphoethanolamine zwitterion → 1-hexadecanoyl-sn-glycero-3-phosphoethanolamine zwitterion + hydron + hexadecanoate | periplasm | - | JJOIKOHH_04349 | -
Lysophospholipase L1 (2-acylglycerophosphoethanolamine, n-C16:0) (periplasm) | 1-hexadecanoyl-sn-glycero-3-phosphoethanolamine zwitterion + H2O → glycerophosphatidylethanolamine + hydron + hexadecanoate | periplasm | - | JJOIKOHH_00504 | -
Glycerophosphodiester phosphodiesterase (Glycerophosphoethanolamine) | glycerophosphatidylethanolamine + H2O → ethanolaminium(1+) + sn-glycerol 3-phosphate(2-) + hydron | periplasm | 3.1.4.2, 3.1.4.46 | JJOIKOHH_02515 | -
Lysophospholipase L1 (2-acylglycerophosphotidate, n-C18:0) (periplasm) | 1-stearoyl-sn-glycero-3-phosphate(2-) + H2O → sn-glycerol 3-phosphate(2-) + hydron + octadecanoate | periplasm | 3.1.1.5 | JJOIKOHH_00504 | -
Lysophospholipase L1 (2-acylglycerophosphoethanolamine, n-C14:0) (periplasm) | 1-myristoyl-sn-glycero-3-phosphoethanolamine zwitterion + H2O → glycerophosphatidylethanolamine + hydron + tetradecanoate | periplasm | - | JJOIKOHH_00504 | -
Lysophospholipase L1 (2-acylglycerophosphoglycerol, n-C14:0) (periplasm) | 1-tetradecanoyl-sn-glycero-3-phospho-(1'-sn-glycerol)(1-) + H2O → sn-glycero-3-phosphoglycerol(1-) + hydron + tetradecanoate | periplasm | - | JJOIKOHH_00504 | -
Lysophospholipase L2 (2-acylglycerophosphoethanolamine, n-C16:0) | 2-hexadecanoyl-sn-glycero-3-phosphoethanolamine zwitterion + H2O → glycerophosphatidylethanolamine + hydron + hexadecanoate | cytosol | 3.1.1.5 | JJOIKOHH_04353 | -
2-acyl-glycerophospho-ethanolamine acyltransferase (n-C16:0) | 2-hexadecanoyl-sn-glycero-3-phosphoethanolamine zwitterion + ATP(4-) + hexadecanoate → adenosine 5'-monophosphate(2-) + 1,2-dihexadecanoyl-sn-glycero-3-phosphoethanolamine zwitterion + diphosphate(3-) | cytosol | 2.3.1.40 | JJOIKOHH_03265 | -
Phospholipase A2 (phosphatidate, n-C16:0) (periplasm) | H2O + 1,2-dihexadecanoyl-sn-glycerol-3-phosphate(2-) → 1-palmitoyl-sn-glycerol 3-phosphate(2-) + hydron + hexadecanoate | periplasm | 3.1.1.4 | JJOIKOHH_04349 | -
Lysophospholipase L1 (2-acylglycerophosphotidate, n-C16:0) (periplasm) | 1-palmitoyl-sn-glycerol 3-phosphate(2-) + H2O → sn-glycerol 3-phosphate(2-) + hydron + hexadecanoate | periplasm | 3.1.1.5 | JJOIKOHH_00504 | -
Lysophospholipase L1 (2-acylglycerophosphotidate, n-C12:0) (periplasm) | 1-lauroyl-sn-glycerol 3-phosphate(2-) + H2O → dodecanoate + sn-glycerol 3-phosphate(2-) + hydron | periplasm | 3.1.1.5 | JJOIKOHH_00504 | -
Lysophospholipase L1 (2-acylglycerophosphoethanolamine, n-C12:0) (periplasm) | PE(12:0/0:0) + H2O → dodecanoate + glycerophosphatidylethanolamine + hydron | periplasm | - | JJOIKOHH_00504 | -
Phospholipase A2 (phosphatidylethanolamine, n-C18:0) (periplasm) | H2O + 1,2-distearoylphosphatidylethanolamine zwitterion → 1-stearoyl-sn-glycero-3-phosphoethanolamine + hydron + octadecanoate | periplasm | - | JJOIKOHH_04349 | -
Lysophospholipase L1 (2-acylglycerophosphoethanolamine, n-C18:0) (periplasm) | 1-stearoyl-sn-glycero-3-phosphoethanolamine + H2O → glycerophosphatidylethanolamine + hydron + octadecanoate | periplasm | - | JJOIKOHH_00504 | -
diacylglycerol kinase (n-C14:0) | 1,2 ditetradecanoylglycerol + ATP(4-) → ADP(3-) + hydron + 1,2-dimyrsitoylphosphatidate(2-) | cytosol | - | JJOIKOHH_04603 | -
Phosphatidate phosphatase (n-C14:0) | H2O + 1,2-dimyrsitoylphosphatidate(2-) → 1,2 ditetradecanoylglycerol + phosphate | cytosol | - | JJOIKOHH_02018 | -

Genes: JJOIKOHH_04005, JJOIKOHH_02515, JJOIKOHH_04353, JJOIKOHH_04349, JJOIKOHH_03265, JJOIKOHH_00199, JJOIKOHH_02018, JJOIKOHH_04454, JJOIKOHH_04489, JJOIKOHH_00504, JJOIKOHH_04603